Fatty Acid Degradation in Secundilactobacillus paracollinoides
Subsystem of KBase model GCF_001702175.1, a genome-scale metabolic model of Secundilactobacillus paracollinoides. It holds 3 reactions and 5 genes.
The model file names no subsystems; reactions are grouped by the subsystem or pathway that their identifiers have in BiGG, VMH, KEGG or MetaCyc, so a group may be only a fragment of its pathway.

1. (S)-3-Hydroxybutanoyl-CoA:NAD+ oxidoreductase, EC 1.1.1.211, 1.1.1.35
   NAD + (S)-3-Hydroxybutyryl-CoA ⇌ NADH + H+ + Acetoacetyl-CoA  (cytosol)
   Genes: AYR62_RS03065 and AYR62_RS02050 and AYR62_RS13795 and AYR62_RS01865

2. Acetyl-CoA:acetyl-CoA C-acetyltransferase, EC 2.3.1.9
   2 Acetyl-CoA ⇌ CoA + Acetoacetyl-CoA  (cytosol)
   Genes: AYR62_RS14370 or AYR62_RS14370

3. Fatty acid oxidation (double bond on odd num. carbon), peroxisomal
   8 NADH + 9 Acetyl-CoA + 7 H2O2 + 9 H+ → 8 H2O + 8 NAD + 7 O2 + 8 CoA + Octadecenoyl-CoA  (cytosol)